GintestinalisAssemblageAWB (maureencarey/paradigm): Transport, Inner Membrane
Organism: an organism or community that the file does not name
46 reactions and 11 genes.
The model file names no subsystems; reactions are grouped by the subsystem or pathway that their identifiers have in BiGG, VMH, KEGG or MetaCyc, so a group may be only a fragment of its pathway.

- ATP [cytoplasm] + H2O [cytoplasm] + Phosphatidylethanolamine (dihexadecanoyl, n-C16:0) [cytoplasm] -> ADP [cytoplasm] + H+ [cytoplasm] + Phosphatidylethanolamine (dihexadecanoyl, n-C16:0) [extracellular] + Phosphate [cytoplasm]. Phosphatidylethanolamine transport via ABC system (n-C16:0, periplasm), encoded by GL50803_115052-t26_1-p1 or GL50803_17132-t26_1-p1 or GL50803_17315-t26_1-p1.
- ATP [cytoplasm] + H2O [cytoplasm] + Phosphatidylglycerol (dihexadecanoyl, n-C16:0) [cytoplasm] -> ADP [cytoplasm] + H+ [cytoplasm] + Phosphatidylglycerol (dihexadecanoyl, n-C16:0) [extracellular] + Phosphate [cytoplasm]. Phosphatidylglycerol transport via ABC system (n-C16:0, periplasm), encoded by GL50803_115052-t26_1-p1 or GL50803_17132-t26_1-p1 or GL50803_17315-t26_1-p1.
- ATP [cytoplasm] + H2O [cytoplasm] + Phosphatidylethanolamine (dihexadec-9enoyl, n-C16:1) [cytoplasm] -> ADP [cytoplasm] + H+ [cytoplasm] + Phosphatidylethanolamine (dihexadec-9enoyl, n-C16:1) [extracellular] + Phosphate [cytoplasm]. Phosphatidylethanolamine transport via ABC system (n-C16:1, periplasm), encoded by GL50803_115052-t26_1-p1 or GL50803_17132-t26_1-p1 or GL50803_17315-t26_1-p1.
- ATP [cytoplasm] + H2O [cytoplasm] + Phosphatidylglycerophosphate (didodecanoyl, n-C12:0) [cytoplasm] -> ADP [cytoplasm] + H+ [cytoplasm] + Phosphatidylglycerophosphate (didodecanoyl, n-C12:0) [extracellular] + Phosphate [cytoplasm]. Phosphatidylglycerophosphate transport via ABC system (n-C12:0, periplasm), encoded by GL50803_115052-t26_1-p1 or GL50803_17132-t26_1-p1 or GL50803_17315-t26_1-p1.
- ATP [cytoplasm] + H2O [cytoplasm] + Phosphatidylglycerol (didodecanoyl, n-C12:0) [cytoplasm] -> ADP [cytoplasm] + H+ [cytoplasm] + Phosphatidylglycerol (didodecanoyl, n-C12:0) [extracellular] + Phosphate [cytoplasm]. Phosphatidylglycerol transport via ABC system (n-C12:0, periplasm), encoded by GL50803_115052-t26_1-p1 or GL50803_17132-t26_1-p1 or GL50803_17315-t26_1-p1.
- ATP [cytoplasm] + H2O [cytoplasm] + Phosphatidylglycerophosphate (ditetradec-7-enoyl, n-C14:1) [cytoplasm] -> ADP [cytoplasm] + H+ [cytoplasm] + Phosphatidylglycerophosphate (ditetradec-7-enoyl, n-C14:1) [extracellular] + Phosphate [cytoplasm]. Phosphatidylglycerophosphate transport via ABC system (n-C14:1, periplasm), encoded by GL50803_115052-t26_1-p1 or GL50803_17132-t26_1-p1 or GL50803_17315-t26_1-p1.
- ATP [cytoplasm] + H2O [cytoplasm] + Phosphatidylglycerol (ditetradecanoyl, n-C14:0) [cytoplasm] -> ADP [cytoplasm] + H+ [cytoplasm] + Phosphatidylglycerol (ditetradecanoyl, n-C14:0) [extracellular] + Phosphate [cytoplasm]. Phosphatidylglycerol transport via ABC system (n-C14:0, periplasm), encoded by GL50803_115052-t26_1-p1 or GL50803_17132-t26_1-p1 or GL50803_17315-t26_1-p1.
- ATP [cytoplasm] + H2O [cytoplasm] + Phosphatidylglycerol (dioctadec-11-enoyl, n-C18:1) [cytoplasm] -> ADP [cytoplasm] + H+ [cytoplasm] + Phosphatidylglycerol (dioctadec-11-enoyl, n-C18:1) [extracellular] + Phosphate [cytoplasm]. Phosphatidylglycerol transport via ABC system (n-C18:1, periplasm), encoded by GL50803_115052-t26_1-p1 or GL50803_17132-t26_1-p1 or GL50803_17315-t26_1-p1.
- ATP [cytoplasm] + H2O [cytoplasm] + Phosphatidylglycerophosphate (dihexadec-9-enoyl, n-C16:1) [cytoplasm] -> ADP [cytoplasm] + H+ [cytoplasm] + Phosphatidylglycerophosphate (dihexadec-9-enoyl, n-C16:1) [extracellular] + Phosphate [cytoplasm]. Phosphatidylglycerophosphate transport via ABC system (n-C16:1, periplasm), encoded by GL50803_115052-t26_1-p1 or GL50803_17132-t26_1-p1 or GL50803_17315-t26_1-p1.
- ATP [cytoplasm] + H2O [cytoplasm] + Phosphatidylglycerophosphate (dioctadecanoyl, n-C18:0) [cytoplasm] -> ADP [cytoplasm] + H+ [cytoplasm] + Phosphatidylglycerophosphate (dioctadecanoyl, n-C18:0) [extracellular] + Phosphate [cytoplasm]. Phosphatidylglycerophosphate transport via ABC system (n-C18:0, periplasm), encoded by GL50803_115052-t26_1-p1 or GL50803_17132-t26_1-p1 or GL50803_17315-t26_1-p1.
- ATP [cytoplasm] + H2O [cytoplasm] + 1,2-didodecanoyl-sn-glycerol 3-phosphate [cytoplasm] -> ADP [cytoplasm] + H+ [cytoplasm] + 1,2-didodecanoyl-sn-glycerol 3-phosphate [extracellular] + Phosphate [cytoplasm]. Phosphatidate transport via ABC system (n-C12:0, periplasm), encoded by GL50803_115052-t26_1-p1 or GL50803_17132-t26_1-p1 or GL50803_17315-t26_1-p1.
- ATP [cytoplasm] + H2O [cytoplasm] + KDO(2)-lipid IV(A) [cytoplasm] -> ADP [cytoplasm] + H+ [cytoplasm] + KDO(2)-lipid IV(A) [extracellular] + Phosphate [cytoplasm]. KDO(2)-lipid IV A transport via ABC system (periplasm), encoded by GL50803_115052-t26_1-p1 or GL50803_17132-t26_1-p1 or GL50803_17315-t26_1-p1.
- ATP [cytoplasm] + H2O [cytoplasm] + 1,2-dioctadecanoyl-sn-glycerol 3-phosphate [cytoplasm] -> ADP [cytoplasm] + H+ [cytoplasm] + 1,2-dioctadecanoyl-sn-glycerol 3-phosphate [extracellular] + Phosphate [cytoplasm]. Phosphatidate transport via ABC system (n-C18:0, periplasm), encoded by GL50803_115052-t26_1-p1 or GL50803_17132-t26_1-p1 or GL50803_17315-t26_1-p1.
- ATP [cytoplasm] + H2O [cytoplasm] + 1,2-dioctadec-11-enoyl-sn-glycerol 3-phosphate [cytoplasm] -> ADP [cytoplasm] + H+ [cytoplasm] + 1,2-dioctadec-11-enoyl-sn-glycerol 3-phosphate [extracellular] + Phosphate [cytoplasm]. Phosphatidate transport via ABC system (n-C18:1, periplasm), encoded by GL50803_115052-t26_1-p1 or GL50803_17132-t26_1-p1 or GL50803_17315-t26_1-p1.
- ATP [cytoplasm] + H2O [cytoplasm] + Phosphatidylethanolamine (didodecanoyl, n-C12:0) [cytoplasm] -> ADP [cytoplasm] + H+ [cytoplasm] + Phosphatidylethanolamine (didodecanoyl, n-C12:0) [extracellular] + Phosphate [cytoplasm]. Phosphatidylethanolamine transport via ABC system (n-C12:0, periplasm), encoded by GL50803_115052-t26_1-p1 or GL50803_17132-t26_1-p1 or GL50803_17315-t26_1-p1.
- ATP [cytoplasm] + H2O [cytoplasm] + Phosphatidylethanolamine (dioctadecanoyl, n-C18:0) [cytoplasm] -> ADP [cytoplasm] + H+ [cytoplasm] + Phosphatidylethanolamine (dioctadecanoyl, n-C18:0) [extracellular] + Phosphate [cytoplasm]. Phosphatidylethanolamine transport via ABC system (n-C18:0, periplasm), encoded by GL50803_115052-t26_1-p1 or GL50803_17132-t26_1-p1 or GL50803_17315-t26_1-p1.
- ATP [cytoplasm] + H2O [cytoplasm] + Phosphatidylethanolamine (dioctadec-11-enoyl, n-C18:1) [cytoplasm] -> ADP [cytoplasm] + H+ [cytoplasm] + Phosphatidylethanolamine (dioctadec-11-enoyl, n-C18:1) [extracellular] + Phosphate [cytoplasm]. Phosphatidylethanolamine transport via ABC system (n-C18:1, periplasm), encoded by GL50803_115052-t26_1-p1 or GL50803_17132-t26_1-p1 or GL50803_17315-t26_1-p1.
- ATP [cytoplasm] + H2O [cytoplasm] + Phosphatidylglycerol (ditetradec-7-enoyl, n-C14:1) [cytoplasm] -> ADP [cytoplasm] + H+ [cytoplasm] + Phosphatidylglycerol (ditetradec-7-enoyl, n-C14:1) [extracellular] + Phosphate [cytoplasm]. Phosphatidylglycerol transport via ABC system (n-C14:1, periplasm), encoded by GL50803_115052-t26_1-p1 or GL50803_17132-t26_1-p1 or GL50803_17315-t26_1-p1.
- ATP [cytoplasm] + H2O [cytoplasm] + Phosphatidylglycerol (dioctadecanoyl, n-C18:0) [cytoplasm] -> ADP [cytoplasm] + H+ [cytoplasm] + Phosphatidylglycerol (dioctadecanoyl, n-C18:0) [extracellular] + Phosphate [cytoplasm]. Phosphatidylglycerol transport via ABC system (n-C18:0, periplasm), encoded by GL50803_115052-t26_1-p1 or GL50803_17132-t26_1-p1 or GL50803_17315-t26_1-p1.
- ATP [cytoplasm] + H2O [cytoplasm] + Phosphatidylglycerophosphate (ditetradecanoyl, n-C14:0) [cytoplasm] -> ADP [cytoplasm] + H+ [cytoplasm] + Phosphatidylglycerophosphate (ditetradecanoyl, n-C14:0) [extracellular] + Phosphate [cytoplasm]. Phosphatidylglycerophosphate transport via ABC system (n-C14:0, periplasm), encoded by GL50803_115052-t26_1-p1 or GL50803_17132-t26_1-p1 or GL50803_17315-t26_1-p1.
- ATP [cytoplasm] + H2O [cytoplasm] + 1,2-ditetradec-7-enoyl-sn-glycerol 3-phosphate [cytoplasm] -> ADP [cytoplasm] + H+ [cytoplasm] + 1,2-ditetradec-7-enoyl-sn-glycerol 3-phosphate [extracellular] + Phosphate [cytoplasm]. Phosphatidate transport via ABC system (n-C14:1, periplasm), encoded by GL50803_115052-t26_1-p1 or GL50803_17132-t26_1-p1 or GL50803_17315-t26_1-p1.
- ATP [cytoplasm] + H2O [cytoplasm] + Phosphatidylserine (didodecanoyl, n-C12:0) [cytoplasm] -> ADP [cytoplasm] + H+ [cytoplasm] + Phosphate [cytoplasm] + Phosphatidylserine (didodecanoyl, n-C12:0) [extracellular]. Phosphatidylserine transport via ABC system (n-C12:0, periplasm), encoded by GL50803_17132-t26_1-p1.
- ATP [cytoplasm] + H2O [cytoplasm] + Phosphatidylserine (dihexadecanoyl, n-C16:0) [cytoplasm] -> ADP [cytoplasm] + H+ [cytoplasm] + Phosphate [cytoplasm] + Phosphatidylserine (dihexadecanoyl, n-C16:0) [extracellular]. Phosphatidylserine transport via ABC system (n-C16:0, periplasm), encoded by GL50803_17132-t26_1-p1.
- 2(alpha-D-Mannosyl)-D-glycerate [extracellular] + Phosphoenolpyruvate [cytoplasm] -> 2(alpha-D-Mannosyl-6-phosphate)-D-glycerate [cytoplasm] + Pyruvate [cytoplasm]. 2-O-alpha-mannosyl-D-glycerate transport via PEP:Pyr PTS (periplasm), encoded by GL50803_9909-t26_1-p1.
- ATP [cytoplasm] + H2O [cytoplasm] + 1,2-ditetradecanoyl-sn-glycerol 3-phosphate [cytoplasm] -> ADP [cytoplasm] + H+ [cytoplasm] + 1,2-ditetradecanoyl-sn-glycerol 3-phosphate [extracellular] + Phosphate [cytoplasm]. Phosphatidate transport via ABC system (n-C14:0, periplasm), encoded by GL50803_115052-t26_1-p1 or GL50803_17132-t26_1-p1 or GL50803_17315-t26_1-p1.
- ATP [cytoplasm] + H2O [cytoplasm] + 1,2-dihexadecanoyl-sn-glycerol 3-phosphate [cytoplasm] -> ADP [cytoplasm] + H+ [cytoplasm] + 1,2-dihexadecanoyl-sn-glycerol 3-phosphate [extracellular] + Phosphate [cytoplasm]. Phosphatidate transport via ABC system (n-C16:0, periplasm), encoded by GL50803_115052-t26_1-p1 or GL50803_17132-t26_1-p1 or GL50803_17315-t26_1-p1.
- ATP [cytoplasm] + H2O [cytoplasm] + Phosphatidylserine (ditetradec-7-enoyl, n-C14:1) [cytoplasm] -> ADP [cytoplasm] + H+ [cytoplasm] + Phosphate [cytoplasm] + Phosphatidylserine (ditetradec-7-enoyl, n-C14:1) [extracellular]. Phosphatidylserine transport via ABC system (n-C14:1, periplasm), encoded by GL50803_17132-t26_1-p1.
- ATP [cytoplasm] + H2O [cytoplasm] + Phosphatidylserine (dihexadec-9-enoyl, n-C16:1) [cytoplasm] -> ADP [cytoplasm] + H+ [cytoplasm] + Phosphate [cytoplasm] + Phosphatidylserine (dihexadec-9-enoyl, n-C16:1) [extracellular]. Phosphatidylserine transport via ABC system (n-C16:1, periplasm), encoded by GL50803_17132-t26_1-p1.
- ATP [cytoplasm] + H2O [cytoplasm] + Phosphatidylethanolamine (ditetradecanoyl, n-C14:0) [cytoplasm] -> ADP [cytoplasm] + H+ [cytoplasm] + Phosphatidylethanolamine (ditetradecanoyl, n-C14:0) [extracellular] + Phosphate [cytoplasm]. Phosphatidylethanolamine transport via ABC system (n-C14:0, periplasm), encoded by GL50803_115052-t26_1-p1 or GL50803_17132-t26_1-p1 or GL50803_17315-t26_1-p1.
- ATP [cytoplasm] + Chromate [extracellular] + H2O [cytoplasm] -> ADP [cytoplasm] + Chromate [cytoplasm] + H+ [cytoplasm] + Phosphate [cytoplasm]. Chromate transport via ABC system (periplasm), encoded by GL50803_9741-t26_1-p1.
- N-Acetylmuramate [extracellular] + Phosphoenolpyruvate [cytoplasm] -> N-acetylmuramate 6-phosphate [cytoplasm] + Pyruvate [cytoplasm]. N-acetylmuramate transport via PEP:Pyr PTS (periplasm), encoded by GL50803_9909-t26_1-p1.
- ATP [cytoplasm] + H2O [cytoplasm] + Phosphatidylserine (dioctadec-11-enoyl, n-C18:1) [cytoplasm] -> ADP [cytoplasm] + H+ [cytoplasm] + Phosphate [cytoplasm] + Phosphatidylserine (dioctadec-11-enoyl, n-C18:1) [extracellular]. Phosphatidylserine transport via ABC system (n-C18:1, periplasm), encoded by GL50803_17132-t26_1-p1.
- N,N'-diacetylchitobiose [extracellular] + Phosphoenolpyruvate [cytoplasm] -> Diacetylchitobiose-6-phosphate [cytoplasm] + Pyruvate [cytoplasm]. Chitobiose transport via PEP:Pyr PTS (periplasm), encoded by GL50803_9909-t26_1-p1.
- ATP [cytoplasm] + H2O [cytoplasm] + Salmochelin-S4 [cytoplasm] -> ADP [cytoplasm] + H+ [cytoplasm] + Phosphate [cytoplasm] + Salmochelin-S4 [extracellular]. Salmochelin S4 transport via ABC system periplasm, encoded by GL50803_28379-t26_1-p1.
- ATP [cytoplasm] + H2O [cytoplasm] + Phosphatidylserine (ditetradecanoyl, n-C14:0) [cytoplasm] -> ADP [cytoplasm] + H+ [cytoplasm] + Phosphate [cytoplasm] + Phosphatidylserine (ditetradecanoyl, n-C14:0) [extracellular]. Phosphatidylserine transport via ABC system (n-C14:0, periplasm), encoded by GL50803_17132-t26_1-p1.
- ATP [cytoplasm] + H2O [cytoplasm] + 1,2-dihexadec-9-enoyl-sn-glycerol 3-phosphate [cytoplasm] -> ADP [cytoplasm] + H+ [cytoplasm] + 1,2-dihexadec-9-enoyl-sn-glycerol 3-phosphate [extracellular] + Phosphate [cytoplasm]. Phosphatidate transport via ABC system (n-C16:1, periplasm), encoded by GL50803_115052-t26_1-p1 or GL50803_17132-t26_1-p1 or GL50803_17315-t26_1-p1.
- ATP [cytoplasm] + H2O [cytoplasm] + Phosphatidylserine (dioctadecanoyl, n-C18:0) [cytoplasm] -> ADP [cytoplasm] + H+ [cytoplasm] + Phosphate [cytoplasm] + Phosphatidylserine (dioctadecanoyl, n-C18:0) [extracellular]. Phosphatidylserine transport via ABC system (n-C18:0, periplasm), encoded by GL50803_17132-t26_1-p1.
- ATP [cytoplasm] + H2O [cytoplasm] + Sulfite [extracellular] -> ADP [cytoplasm] + H+ [cytoplasm] + Phosphate [cytoplasm] + Sulfite [cytoplasm]. Sulfite transport via ABC system (periplasm), encoded by GL50803_9741-t26_1-p1.
- ATP [cytoplasm] + H2O [cytoplasm] + Phosphatidylethanolamine (ditetradec-7-enoyl, n-C14:1) [cytoplasm] -> ADP [cytoplasm] + H+ [cytoplasm] + Phosphatidylethanolamine (ditetradec-7-enoyl, n-C14:1) [extracellular] + Phosphate [cytoplasm]. Phosphatidylethanolamine transport via ABC system (n-C14:1, periplasm), encoded by GL50803_115052-t26_1-p1 or GL50803_17132-t26_1-p1 or GL50803_17315-t26_1-p1.
- ATP [cytoplasm] + H2O [cytoplasm] + Phosphatidylglycerol (dihexadec-9-enoyl, n-C16:1) [cytoplasm] -> ADP [cytoplasm] + H+ [cytoplasm] + Phosphatidylglycerol (dihexadec-9-enoyl, n-C16:1) [extracellular] + Phosphate [cytoplasm]. Phosphatidylglycerol transport via ABC system (n-C16:1, periplasm), encoded by GL50803_115052-t26_1-p1 or GL50803_17132-t26_1-p1 or GL50803_17315-t26_1-p1.
- ATP [cytoplasm] + H2O [cytoplasm] + Phosphatidylglycerophosphate (dihexadecanoyl, n-C16:0) [cytoplasm] -> ADP [cytoplasm] + H+ [cytoplasm] + Phosphatidylglycerophosphate (dihexadecanoyl, n-C16:0) [extracellular] + Phosphate [cytoplasm]. Phosphatidylglycerophosphate transport via ABC system (n-C16:0, periplasm), encoded by GL50803_115052-t26_1-p1 or GL50803_17132-t26_1-p1 or GL50803_17315-t26_1-p1.
- ATP [cytoplasm] + D-Carnitine [extracellular] + H2O [cytoplasm] -> ADP [cytoplasm] + D-Carnitine [cytoplasm] + H+ [cytoplasm] + Phosphate [cytoplasm]. D-carnitine transport via ABC system (periplasm), encoded by GL50803_113876-t26_1-p1 or GL50803_3470-t26_1-p1 or GL50803_8227-t26_1-p1 or GL50803_92223-t26_1-p1.
- ATP [cytoplasm] + H2O [cytoplasm] + Phosphatidylglycerophosphate (dioctadec-11-enoyl, n-C18:1) [cytoplasm] -> ADP [cytoplasm] + H+ [cytoplasm] + Phosphatidylglycerophosphate (dioctadec-11-enoyl, n-C18:1) [extracellular] + Phosphate [cytoplasm]. Phosphatidylglycerophosphate transport via ABC system (n-C18:1, periplasm), encoded by GL50803_115052-t26_1-p1 or GL50803_17132-t26_1-p1 or GL50803_17315-t26_1-p1.
- ATP [cytoplasm] + Enterochelin [cytoplasm] + H2O [cytoplasm] -> ADP [cytoplasm] + Enterochelin [extracellular] + H+ [cytoplasm] + Phosphate [cytoplasm]. Enterochelin transport2 via ABC system periplasm, encoded by GL50803_28379-t26_1-p1.
- L-Ascorbate [extracellular] + Phosphoenolpyruvate [cytoplasm] -> L-ascorbate-6-phosphate [cytoplasm] + Pyruvate [cytoplasm]. L-ascorbate transport via PEP:Pyr PTS (periplasm), encoded by GL50803_9909-t26_1-p1.
- ATP [cytoplasm] + H2O [cytoplasm] + Nitrate [extracellular] -> ADP [cytoplasm] + H+ [cytoplasm] + Nitrate [cytoplasm] + Phosphate [cytoplasm]. Nitrate transport via ABC system (periplasm) (EC 3.6.3.26), encoded by GL50803_17165-t26_1-p1 and GL50803_17165-t26_1-p1.